L-cysteine biosynthesis III (from L-homocysteine) in an organism or community that the file does not name
Subsystem of Mada106 (Talon-Jost/SynCom), a genome-scale metabolic model of an organism or community that the file does not name. It holds 10 reactions and 7 genes.

1. L-Serine hydro-lyase (adding homocysteine), EC 4.2.1.22, 4.2.1.21
   L-Serine + Homocysteine <=> H2O + Cystathionine  (cytosol)
   Genes: gnl_DSMZ_unitig_0_quiver_consensus_2511238_2509865

2. L-cystathionine cysteine-lyase (deaminating; 2-oxobutanoate-forming), EC 4.4.1.1, 4.2.1.15
   H2O + Cystathionine => NH3 + 2-Oxobutyrate + L-Cysteine  (cytosol)
   Genes: gnl_DSMZ_unitig_0_quiver_consensus_1153011_1154315 or gnl_DSMZ_unitig_0_quiver_consensus_1877737_1876727 or gnl_DSMZ_unitig_0_quiver_consensus_2509802_2508678 or gnl_DSMZ_unitig_0_quiver_consensus_958931_957933

3. L-Cysteine hydrogen-sulfide-lyase (deaminating; pyruvate-forming), EC 4.4.1.1, 4.2.1.15
   H2O + L-Cysteine => H+ + Pyruvate + NH3 + H2S  (cytosol)
   Genes: gnl_DSMZ_unitig_0_quiver_consensus_1153011_1154315 or gnl_DSMZ_unitig_0_quiver_consensus_1877737_1876727 or gnl_DSMZ_unitig_0_quiver_consensus_2509802_2508678 or gnl_DSMZ_unitig_0_quiver_consensus_958988_957942

4. L-Cystine L-Cysteine-lyase (deaminating), EC 4.4.1.1, 4.2.1.15
   H2O + L-Cystine <=> Pyruvate + NH3 + Thiocysteine  (cytosol)
   Genes: gnl_DSMZ_unitig_0_quiver_consensus_1153011_1154315 or gnl_DSMZ_unitig_0_quiver_consensus_1877737_1876727 or gnl_DSMZ_unitig_0_quiver_consensus_2509802_2508678 or gnl_DSMZ_unitig_0_quiver_consensus_958988_957942

5. L-serine hydro-lyase (adding hydrogen sulfide, L-cysteine-forming), EC 4.2.1.22, 4.2.1.21
   H+ + L-Serine + H2S <=> H2O + L-Cysteine  (cytosol)
   Genes: gnl_DSMZ_unitig_0_quiver_consensus_2511238_2509865

6. Selenomethionine methanethiol-lyase (deaminating), EC 4.4.1.1, 4.2.1.15
   H2O + Selenomethionine <=> NH3 + 2-Oxobutyrate + Methaneselenol  (cytosol)
   Genes: gnl_DSMZ_unitig_0_quiver_consensus_1153032_1154318 or gnl_DSMZ_unitig_0_quiver_consensus_1877737_1876727 or gnl_DSMZ_unitig_0_quiver_consensus_2509802_2508678 or gnl_DSMZ_unitig_0_quiver_consensus_958931_957933

7. Selenocystathionine Lysteine-lyase (deaminating), EC 4.4.1.1, 4.2.1.15
   H2O + Selenocystathionine <=> NH3 + 2-Oxobutyrate + Selenocysteine  (cytosol)
   Genes: gnl_DSMZ_unitig_0_quiver_consensus_1153011_1154315 or gnl_DSMZ_unitig_0_quiver_consensus_1877737_1876727 or gnl_DSMZ_unitig_0_quiver_consensus_2509802_2508678 or gnl_DSMZ_unitig_0_quiver_consensus_958931_957933

8. L-Serine hydro-lyase (adding homocysteine), EC 4.2.1.22, 4.2.1.21
   L-Serine + Selenohomocysteine <=> H2O + Selenocystathionine  (cytosol)
   Genes: gnl_DSMZ_unitig_0_quiver_consensus_2511238_2509865

9. 2-Aminobut-2-enoate aminohydrolase (spontaneous), EC 4.4.1.1, 4.2.1.15
   H2O + 2-Aminobut-2-enoate => NH3 + 2-Oxobutyrate  (cytosol)
   Genes: gnl_DSMZ_unitig_0_quiver_consensus_1153032_1154318 or gnl_DSMZ_unitig_0_quiver_consensus_1877737_1876727 or gnl_DSMZ_unitig_0_quiver_consensus_2509802_2508678 or gnl_DSMZ_unitig_0_quiver_consensus_958931_957933

10. L-serine hydro-lyase (adding homocysteine; L-cystathionine-forming), EC 4.2.1.22, 4.2.1.21
   L-Serine + Homocysteine <=> H2O + (2R)-2-azaniumyl-4-{[(2R)-2-azaniumyl-2-carboxylatoethyl]sulfanyl}butanoate  (cytosol)
   Genes: gnl_DSMZ_unitig_0_quiver_consensus_2511238_2509865